Reactions with no subsystem in Escherichia coli str. K-12 substr. MG1655 (part 73 of 165)
Subsystem of Merged_Matrix_Aarash_Sampling (opencobra/cobratoolbox), a genome-scale metabolic model of Escherichia coli str. K-12 substr. MG1655. It holds 21493 reactions and 207 genes.

reaction | equation | compartment | EC | gene rule | PMID
tl_elo_b3388_12_rib2 | 5112 H2O + rib_70_elo1_b3388_12_cplx → 5112 EF-G.GDP + 5112 EF-Tu.GDP + 528 ala1_tRNA + 60 ala2_tRNA + 312 arg1_tRNA + 252 asn1_tRNA + 276 asp1_tRNA + 12 fmet_tRNA + 228 gln1_tRNA + 144 gln2_tRNA + 408 glu1_tRNA + 204 gly1_tRNA + 12 glyT_tRNA + 24 glyU_tRNA + 10224 H+ + 12 hisR_tRNA + 132 ile1_tRNA + 180 leu1_tRNA + 48 leu2_tRNA + 24 leuU_tRNA + 24 leuW_tRNA + 324 lys1_tRNA + 36 met1_tRNA + 25620 mg2 + 24 phe1_tRNA + 10224 Phosphate + 252 pro1_tRNA + 24 pro2_tRNA + 72 proL_tRNA + 120 proM_tRNA + rib_70_elo2_b3388_12_cplx + 84 ser1_tRNA + 180 ser2_tRNA + 60 ser3_tRNA + 96 serV_tRNA + 132 thr1_tRNA + 156 thr2_tRNA + 204 thr3_tRNA + 36 thrU_tRNA + 36 trpT_tRNA + 84 tyr1_tRNA + 168 val1_tRNA + 60 val2_tRNA + 96 val3_tRNA | several | - | - | -
tl_elo_b3388_1_rib1 | 427 EF-G.GTP + 44 EF-Tu.GTP.ala1-tRNA + 5 EF-Tu.GTP.ala2-tRNA + 26 EF-Tu.GTP.arg1-tRNA + 21 EF-Tu.GTP.asn1-tRNA + 23 EF-Tu.GTP.asp1-tRNA + 19 EF-Tu.GTP.gln1-tRNA + 12 EF-Tu.GTP.gln2-tRNA + 34 EF-Tu.GTP.glu1-tRNA + 17 EF-Tu.GTP.gly1-tRNA + EF-Tu.GTP.glyT-tRNA + 2 EF-Tu.GTP.glyU-tRNA + EF-Tu.GTP.hisR-tRNA + 11 EF-Tu.GTP.ile1-tRNA + 15 EF-Tu.GTP.leu1-tRNA + 4 EF-Tu.GTP.leu2-tRNA + 2 EF-Tu.GTP.leuU-tRNA + 2 EF-Tu.GTP.leuW-tRNA + 28 EF-Tu.GTP.lys1-tRNA + 3 EF-Tu.GTP.met1-tRNA + 2 EF-Tu.GTP.phe1-tRNA + 21 EF-Tu.GTP.pro1-tRNA + 2 EF-Tu.GTP.pro2-tRNA + 6 EF-Tu.GTP.proL-tRNA + 10 EF-Tu.GTP.proM-tRNA + 7 EF-Tu.GTP.ser1-tRNA + 15 EF-Tu.GTP.ser2-tRNA + 5 EF-Tu.GTP.ser3-tRNA + 8 EF-Tu.GTP.serV-tRNA + 11 EF-Tu.GTP.thr1-tRNA + 13 EF-Tu.GTP.thr2-tRNA + 17 EF-Tu.GTP.thr3-tRNA + 3 EF-Tu.GTP.thrU-tRNA + 3 EF-Tu.GTP.trpT-tRNA + 7 EF-Tu.GTP.tyr1-tRNA + 14 EF-Tu.GTP.val1-tRNA + 5 EF-Tu.GTP.val2-tRNA + 8 EF-Tu.GTP.val3-tRNA + 2135 mg2 + rib_ini_b3388_1 → rib_70_elo1_b3388_1_cplx | several | - | - | -
tl_elo_b3388_1_rib2 | 426 H2O + rib_70_elo1_b3388_1_cplx → 426 EF-G.GDP + 426 EF-Tu.GDP + 44 ala1_tRNA + 5 ala2_tRNA + 26 arg1_tRNA + 21 asn1_tRNA + 23 asp1_tRNA + fmet_tRNA + 19 gln1_tRNA + 12 gln2_tRNA + 34 glu1_tRNA + 17 gly1_tRNA + glyT_tRNA + 2 glyU_tRNA + 852 H+ + hisR_tRNA + 11 ile1_tRNA + 15 leu1_tRNA + 4 leu2_tRNA + 2 leuU_tRNA + 2 leuW_tRNA + 27 lys1_tRNA + 3 met1_tRNA + 2135 mg2 + 2 phe1_tRNA + 852 Phosphate + 21 pro1_tRNA + 2 pro2_tRNA + 6 proL_tRNA + 10 proM_tRNA + rib_70_elo2_b3388_1_cplx + 7 ser1_tRNA + 15 ser2_tRNA + 5 ser3_tRNA + 8 serV_tRNA + 11 thr1_tRNA + 13 thr2_tRNA + 17 thr3_tRNA + 3 thrU_tRNA + 3 trpT_tRNA + 7 tyr1_tRNA + 14 val1_tRNA + 5 val2_tRNA + 8 val3_tRNA | several | - | - | -
tl_elo_b3388_25_rib1 | 10675 EF-G.GTP + 1100 EF-Tu.GTP.ala1-tRNA + 125 EF-Tu.GTP.ala2-tRNA + 650 EF-Tu.GTP.arg1-tRNA + 525 EF-Tu.GTP.asn1-tRNA + 575 EF-Tu.GTP.asp1-tRNA + 475 EF-Tu.GTP.gln1-tRNA + 300 EF-Tu.GTP.gln2-tRNA + 850 EF-Tu.GTP.glu1-tRNA + 425 EF-Tu.GTP.gly1-tRNA + 25 EF-Tu.GTP.glyT-tRNA + 50 EF-Tu.GTP.glyU-tRNA + 25 EF-Tu.GTP.hisR-tRNA + 275 EF-Tu.GTP.ile1-tRNA + 375 EF-Tu.GTP.leu1-tRNA + 100 EF-Tu.GTP.leu2-tRNA + 50 EF-Tu.GTP.leuU-tRNA + 50 EF-Tu.GTP.leuW-tRNA + 700 EF-Tu.GTP.lys1-tRNA + 75 EF-Tu.GTP.met1-tRNA + 50 EF-Tu.GTP.phe1-tRNA + 525 EF-Tu.GTP.pro1-tRNA + 50 EF-Tu.GTP.pro2-tRNA + 150 EF-Tu.GTP.proL-tRNA + 250 EF-Tu.GTP.proM-tRNA + 175 EF-Tu.GTP.ser1-tRNA + 375 EF-Tu.GTP.ser2-tRNA + 125 EF-Tu.GTP.ser3-tRNA + 200 EF-Tu.GTP.serV-tRNA + 275 EF-Tu.GTP.thr1-tRNA + 325 EF-Tu.GTP.thr2-tRNA + 425 EF-Tu.GTP.thr3-tRNA + 75 EF-Tu.GTP.thrU-tRNA + 75 EF-Tu.GTP.trpT-tRNA + 175 EF-Tu.GTP.tyr1-tRNA + 350 EF-Tu.GTP.val1-tRNA + 125 EF-Tu.GTP.val2-tRNA + 200 EF-Tu.GTP.val3-tRNA + 53375 mg2 + rib_ini_b3388_25 → rib_70_elo1_b3388_25_cplx | several | - | - | -
tl_elo_b3388_25_rib2 | 10650 H2O + rib_70_elo1_b3388_25_cplx → 10650 EF-G.GDP + 10650 EF-Tu.GDP + 1100 ala1_tRNA + 125 ala2_tRNA + 650 arg1_tRNA + 525 asn1_tRNA + 575 asp1_tRNA + 25 fmet_tRNA + 475 gln1_tRNA + 300 gln2_tRNA + 850 glu1_tRNA + 425 gly1_tRNA + 25 glyT_tRNA + 50 glyU_tRNA + 21300 H+ + 25 hisR_tRNA + 275 ile1_tRNA + 375 leu1_tRNA + 100 leu2_tRNA + 50 leuU_tRNA + 50 leuW_tRNA + 675 lys1_tRNA + 75 met1_tRNA + 53375 mg2 + 50 phe1_tRNA + 21300 Phosphate + 525 pro1_tRNA + 50 pro2_tRNA + 150 proL_tRNA + 250 proM_tRNA + rib_70_elo2_b3388_25_cplx + 175 ser1_tRNA + 375 ser2_tRNA + 125 ser3_tRNA + 200 serV_tRNA + 275 thr1_tRNA + 325 thr2_tRNA + 425 thr3_tRNA + 75 thrU_tRNA + 75 trpT_tRNA + 175 tyr1_tRNA + 350 val1_tRNA + 125 val2_tRNA + 200 val3_tRNA | several | - | - | -
tl_elo_b3389_10_rib1 | 3610 EF-G.GTP + 330 EF-Tu.GTP.ala1-tRNA + 60 EF-Tu.GTP.ala2-tRNA + 170 EF-Tu.GTP.arg1-tRNA + 10 EF-Tu.GTP.argW-tRNA + 20 EF-Tu.GTP.argX-tRNA + 110 EF-Tu.GTP.asn1-tRNA + 150 EF-Tu.GTP.asp1-tRNA + 50 EF-Tu.GTP.cysT-tRNA + 80 EF-Tu.GTP.gln1-tRNA + 40 EF-Tu.GTP.gln2-tRNA + 240 EF-Tu.GTP.glu1-tRNA + 250 EF-Tu.GTP.gly1-tRNA + 20 EF-Tu.GTP.glyT-tRNA + 70 EF-Tu.GTP.glyU-tRNA + 70 EF-Tu.GTP.hisR-tRNA + 150 EF-Tu.GTP.ile1-tRNA + 10 EF-Tu.GTP.ile2-tRNA + 170 EF-Tu.GTP.leu1-tRNA + 60 EF-Tu.GTP.leu2-tRNA + 160 EF-Tu.GTP.leuU-tRNA + 100 EF-Tu.GTP.leuZ-tRNA + 130 EF-Tu.GTP.lys1-tRNA + 90 EF-Tu.GTP.met1-tRNA + 100 EF-Tu.GTP.phe1-tRNA + 90 EF-Tu.GTP.pro1-tRNA + 30 EF-Tu.GTP.pro2-tRNA + 20 EF-Tu.GTP.proL-tRNA + 20 EF-Tu.GTP.proM-tRNA + 30 EF-Tu.GTP.ser1-tRNA + 20 EF-Tu.GTP.ser2-tRNA + 50 EF-Tu.GTP.ser3-tRNA + 30 EF-Tu.GTP.serT-tRNA + 70 EF-Tu.GTP.serV-tRNA + 80 EF-Tu.GTP.thr1-tRNA + 30 EF-Tu.GTP.thr2-tRNA + 70 EF-Tu.GTP.thr3-tRNA + 20 EF-Tu.GTP.trpT-tRNA + 90 EF-Tu.GTP.tyr1-tRNA + 90 EF-Tu.GTP.val1-tRNA + 150 EF-Tu.GTP.val2-tRNA + 80 EF-Tu.GTP.val3-tRNA + 18050 mg2 + rib_ini_b3389_10 → rib_70_elo1_b3389_10_cplx | several | - | - | -
tl_elo_b3389_10_rib2 | 3600 H2O + rib_70_elo1_b3389_10_cplx → 3600 EF-G.GDP + 3600 EF-Tu.GDP + 320 ala1_tRNA + 60 ala2_tRNA + 170 arg1_tRNA + 10 argW_tRNA + 20 argX_tRNA + 110 asn1_tRNA + 150 asp1_tRNA + 50 cysT_tRNA + 10 fmet_tRNA + 80 gln1_tRNA + 40 gln2_tRNA + 240 glu1_tRNA + 250 gly1_tRNA + 20 glyT_tRNA + 70 glyU_tRNA + 7200 H+ + 70 hisR_tRNA + 150 ile1_tRNA + 10 ile2_tRNA + 170 leu1_tRNA + 60 leu2_tRNA + 160 leuU_tRNA + 100 leuZ_tRNA + 130 lys1_tRNA + 90 met1_tRNA + 18050 mg2 + 100 phe1_tRNA + 7200 Phosphate + 90 pro1_tRNA + 30 pro2_tRNA + 20 proL_tRNA + 20 proM_tRNA + rib_70_elo2_b3389_10_cplx + 30 ser1_tRNA + 20 ser2_tRNA + 50 ser3_tRNA + 30 serT_tRNA + 70 serV_tRNA + 80 thr1_tRNA + 30 thr2_tRNA + 70 thr3_tRNA + 20 trpT_tRNA + 90 tyr1_tRNA + 90 val1_tRNA + 150 val2_tRNA + 80 val3_tRNA | several | - | - | -
tl_elo_b3389_1_rib1 | 361 EF-G.GTP + 33 EF-Tu.GTP.ala1-tRNA + 6 EF-Tu.GTP.ala2-tRNA + 17 EF-Tu.GTP.arg1-tRNA + EF-Tu.GTP.argW-tRNA + 2 EF-Tu.GTP.argX-tRNA + 11 EF-Tu.GTP.asn1-tRNA + 15 EF-Tu.GTP.asp1-tRNA + 5 EF-Tu.GTP.cysT-tRNA + 8 EF-Tu.GTP.gln1-tRNA + 4 EF-Tu.GTP.gln2-tRNA + 24 EF-Tu.GTP.glu1-tRNA + 25 EF-Tu.GTP.gly1-tRNA + 2 EF-Tu.GTP.glyT-tRNA + 7 EF-Tu.GTP.glyU-tRNA + 7 EF-Tu.GTP.hisR-tRNA + 15 EF-Tu.GTP.ile1-tRNA + EF-Tu.GTP.ile2-tRNA + 17 EF-Tu.GTP.leu1-tRNA + 6 EF-Tu.GTP.leu2-tRNA + 16 EF-Tu.GTP.leuU-tRNA + 10 EF-Tu.GTP.leuZ-tRNA + 13 EF-Tu.GTP.lys1-tRNA + 9 EF-Tu.GTP.met1-tRNA + 10 EF-Tu.GTP.phe1-tRNA + 9 EF-Tu.GTP.pro1-tRNA + 3 EF-Tu.GTP.pro2-tRNA + 2 EF-Tu.GTP.proL-tRNA + 2 EF-Tu.GTP.proM-tRNA + 3 EF-Tu.GTP.ser1-tRNA + 2 EF-Tu.GTP.ser2-tRNA + 5 EF-Tu.GTP.ser3-tRNA + 3 EF-Tu.GTP.serT-tRNA + 7 EF-Tu.GTP.serV-tRNA + 8 EF-Tu.GTP.thr1-tRNA + 3 EF-Tu.GTP.thr2-tRNA + 7 EF-Tu.GTP.thr3-tRNA + 2 EF-Tu.GTP.trpT-tRNA + 9 EF-Tu.GTP.tyr1-tRNA + 9 EF-Tu.GTP.val1-tRNA + 15 EF-Tu.GTP.val2-tRNA + 8 EF-Tu.GTP.val3-tRNA + 1805 mg2 + rib_ini_b3389_1 → rib_70_elo1_b3389_1_cplx | several | - | - | -
tl_elo_b3389_1_rib2 | 360 H2O + rib_70_elo1_b3389_1_cplx → 360 EF-G.GDP + 360 EF-Tu.GDP + 32 ala1_tRNA + 6 ala2_tRNA + 17 arg1_tRNA + argW_tRNA + 2 argX_tRNA + 11 asn1_tRNA + 15 asp1_tRNA + 5 cysT_tRNA + fmet_tRNA + 8 gln1_tRNA + 4 gln2_tRNA + 24 glu1_tRNA + 25 gly1_tRNA + 2 glyT_tRNA + 7 glyU_tRNA + 720 H+ + 7 hisR_tRNA + 15 ile1_tRNA + ile2_tRNA + 17 leu1_tRNA + 6 leu2_tRNA + 16 leuU_tRNA + 10 leuZ_tRNA + 13 lys1_tRNA + 9 met1_tRNA + 1805 mg2 + 10 phe1_tRNA + 720 Phosphate + 9 pro1_tRNA + 3 pro2_tRNA + 2 proL_tRNA + 2 proM_tRNA + rib_70_elo2_b3389_1_cplx + 3 ser1_tRNA + 2 ser2_tRNA + 5 ser3_tRNA + 3 serT_tRNA + 7 serV_tRNA + 8 thr1_tRNA + 3 thr2_tRNA + 7 thr3_tRNA + 2 trpT_tRNA + 9 tyr1_tRNA + 9 val1_tRNA + 15 val2_tRNA + 8 val3_tRNA | several | - | - | -
tl_elo_b3389_21_rib1 | 7581 EF-G.GTP + 693 EF-Tu.GTP.ala1-tRNA + 126 EF-Tu.GTP.ala2-tRNA + 357 EF-Tu.GTP.arg1-tRNA + 21 EF-Tu.GTP.argW-tRNA + 42 EF-Tu.GTP.argX-tRNA + 231 EF-Tu.GTP.asn1-tRNA + 315 EF-Tu.GTP.asp1-tRNA + 105 EF-Tu.GTP.cysT-tRNA + 168 EF-Tu.GTP.gln1-tRNA + 84 EF-Tu.GTP.gln2-tRNA + 504 EF-Tu.GTP.glu1-tRNA + 525 EF-Tu.GTP.gly1-tRNA + 42 EF-Tu.GTP.glyT-tRNA + 147 EF-Tu.GTP.glyU-tRNA + 147 EF-Tu.GTP.hisR-tRNA + 315 EF-Tu.GTP.ile1-tRNA + 21 EF-Tu.GTP.ile2-tRNA + 357 EF-Tu.GTP.leu1-tRNA + 126 EF-Tu.GTP.leu2-tRNA + 336 EF-Tu.GTP.leuU-tRNA + 210 EF-Tu.GTP.leuZ-tRNA + 273 EF-Tu.GTP.lys1-tRNA + 189 EF-Tu.GTP.met1-tRNA + 210 EF-Tu.GTP.phe1-tRNA + 189 EF-Tu.GTP.pro1-tRNA + 63 EF-Tu.GTP.pro2-tRNA + 42 EF-Tu.GTP.proL-tRNA + 42 EF-Tu.GTP.proM-tRNA + 63 EF-Tu.GTP.ser1-tRNA + 42 EF-Tu.GTP.ser2-tRNA + 105 EF-Tu.GTP.ser3-tRNA + 63 EF-Tu.GTP.serT-tRNA + 147 EF-Tu.GTP.serV-tRNA + 168 EF-Tu.GTP.thr1-tRNA + 63 EF-Tu.GTP.thr2-tRNA + 147 EF-Tu.GTP.thr3-tRNA + 42 EF-Tu.GTP.trpT-tRNA + 189 EF-Tu.GTP.tyr1-tRNA + 189 EF-Tu.GTP.val1-tRNA + 315 EF-Tu.GTP.val2-tRNA + 168 EF-Tu.GTP.val3-tRNA + 37905 mg2 + rib_ini_b3389_21 → rib_70_elo1_b3389_21_cplx | several | - | - | -
tl_elo_b3389_21_rib2 | 7560 H2O + rib_70_elo1_b3389_21_cplx → 7560 EF-G.GDP + 7560 EF-Tu.GDP + 672 ala1_tRNA + 126 ala2_tRNA + 357 arg1_tRNA + 21 argW_tRNA + 42 argX_tRNA + 231 asn1_tRNA + 315 asp1_tRNA + 105 cysT_tRNA + 21 fmet_tRNA + 168 gln1_tRNA + 84 gln2_tRNA + 504 glu1_tRNA + 525 gly1_tRNA + 42 glyT_tRNA + 147 glyU_tRNA + 15120 H+ + 147 hisR_tRNA + 315 ile1_tRNA + 21 ile2_tRNA + 357 leu1_tRNA + 126 leu2_tRNA + 336 leuU_tRNA + 210 leuZ_tRNA + 273 lys1_tRNA + 189 met1_tRNA + 37905 mg2 + 210 phe1_tRNA + 15120 Phosphate + 189 pro1_tRNA + 63 pro2_tRNA + 42 proL_tRNA + 42 proM_tRNA + rib_70_elo2_b3389_21_cplx + 63 ser1_tRNA + 42 ser2_tRNA + 105 ser3_tRNA + 63 serT_tRNA + 147 serV_tRNA + 168 thr1_tRNA + 63 thr2_tRNA + 147 thr3_tRNA + 42 trpT_tRNA + 189 tyr1_tRNA + 189 val1_tRNA + 315 val2_tRNA + 168 val3_tRNA | several | - | - | -
tl_elo_b3390_10_rib1 | 1720 EF-G.GTP + 90 EF-Tu.GTP.ala1-tRNA + 30 EF-Tu.GTP.ala2-tRNA + 150 EF-Tu.GTP.arg1-tRNA + 80 EF-Tu.GTP.asn1-tRNA + 90 EF-Tu.GTP.asp1-tRNA + 40 EF-Tu.GTP.gln1-tRNA + 50 EF-Tu.GTP.gln2-tRNA + 210 EF-Tu.GTP.glu1-tRNA + 90 EF-Tu.GTP.gly1-tRNA + 20 EF-Tu.GTP.glyT-tRNA + 20 EF-Tu.GTP.glyU-tRNA + 20 EF-Tu.GTP.hisR-tRNA + 100 EF-Tu.GTP.ile1-tRNA + 60 EF-Tu.GTP.leu1-tRNA + 30 EF-Tu.GTP.leu2-tRNA + 40 EF-Tu.GTP.leuU-tRNA + 20 EF-Tu.GTP.leuZ-tRNA + 100 EF-Tu.GTP.lys1-tRNA + 30 EF-Tu.GTP.met1-tRNA + 40 EF-Tu.GTP.phe1-tRNA + 40 EF-Tu.GTP.pro1-tRNA + 10 EF-Tu.GTP.pro2-tRNA + 30 EF-Tu.GTP.ser1-tRNA + 10 EF-Tu.GTP.ser2-tRNA + 30 EF-Tu.GTP.serV-tRNA + 40 EF-Tu.GTP.thr1-tRNA + 30 EF-Tu.GTP.thr2-tRNA + 30 EF-Tu.GTP.thr3-tRNA + 10 EF-Tu.GTP.thrU-tRNA + 10 EF-Tu.GTP.trpT-tRNA + 30 EF-Tu.GTP.tyr1-tRNA + 50 EF-Tu.GTP.val1-tRNA + 20 EF-Tu.GTP.val2-tRNA + 70 EF-Tu.GTP.val3-tRNA + 8600 mg2 + rib_ini_b3390_10 → rib_70_elo1_b3390_10_cplx | several | - | - | -
tl_elo_b3390_10_rib2 | 1710 H2O + rib_70_elo1_b3390_10_cplx → 1710 EF-G.GDP + 1710 EF-Tu.GDP + 90 ala1_tRNA + 30 ala2_tRNA + 150 arg1_tRNA + 70 asn1_tRNA + 90 asp1_tRNA + 10 fmet_tRNA + 40 gln1_tRNA + 50 gln2_tRNA + 210 glu1_tRNA + 90 gly1_tRNA + 20 glyT_tRNA + 20 glyU_tRNA + 3420 H+ + 20 hisR_tRNA + 100 ile1_tRNA + 60 leu1_tRNA + 30 leu2_tRNA + 40 leuU_tRNA + 20 leuZ_tRNA + 100 lys1_tRNA + 30 met1_tRNA + 8600 mg2 + 40 phe1_tRNA + 3420 Phosphate + 40 pro1_tRNA + 10 pro2_tRNA + rib_70_elo2_b3390_10_cplx + 30 ser1_tRNA + 10 ser2_tRNA + 30 serV_tRNA + 40 thr1_tRNA + 30 thr2_tRNA + 30 thr3_tRNA + 10 thrU_tRNA + 10 trpT_tRNA + 30 tyr1_tRNA + 50 val1_tRNA + 20 val2_tRNA + 70 val3_tRNA | several | - | - | -
tl_elo_b3390_1_rib1 | 172 EF-G.GTP + 9 EF-Tu.GTP.ala1-tRNA + 3 EF-Tu.GTP.ala2-tRNA + 15 EF-Tu.GTP.arg1-tRNA + 8 EF-Tu.GTP.asn1-tRNA + 9 EF-Tu.GTP.asp1-tRNA + 4 EF-Tu.GTP.gln1-tRNA + 5 EF-Tu.GTP.gln2-tRNA + 21 EF-Tu.GTP.glu1-tRNA + 9 EF-Tu.GTP.gly1-tRNA + 2 EF-Tu.GTP.glyT-tRNA + 2 EF-Tu.GTP.glyU-tRNA + 2 EF-Tu.GTP.hisR-tRNA + 10 EF-Tu.GTP.ile1-tRNA + 6 EF-Tu.GTP.leu1-tRNA + 3 EF-Tu.GTP.leu2-tRNA + 4 EF-Tu.GTP.leuU-tRNA + 2 EF-Tu.GTP.leuZ-tRNA + 10 EF-Tu.GTP.lys1-tRNA + 3 EF-Tu.GTP.met1-tRNA + 4 EF-Tu.GTP.phe1-tRNA + 4 EF-Tu.GTP.pro1-tRNA + EF-Tu.GTP.pro2-tRNA + 3 EF-Tu.GTP.ser1-tRNA + EF-Tu.GTP.ser2-tRNA + 3 EF-Tu.GTP.serV-tRNA + 4 EF-Tu.GTP.thr1-tRNA + 3 EF-Tu.GTP.thr2-tRNA + 3 EF-Tu.GTP.thr3-tRNA + EF-Tu.GTP.thrU-tRNA + EF-Tu.GTP.trpT-tRNA + 3 EF-Tu.GTP.tyr1-tRNA + 5 EF-Tu.GTP.val1-tRNA + 2 EF-Tu.GTP.val2-tRNA + 7 EF-Tu.GTP.val3-tRNA + 860 mg2 + rib_ini_b3390_1 → rib_70_elo1_b3390_1_cplx | several | - | - | -
tl_elo_b3390_1_rib2 | 171 H2O + rib_70_elo1_b3390_1_cplx → 171 EF-G.GDP + 171 EF-Tu.GDP + 9 ala1_tRNA + 3 ala2_tRNA + 15 arg1_tRNA + 7 asn1_tRNA + 9 asp1_tRNA + fmet_tRNA + 4 gln1_tRNA + 5 gln2_tRNA + 21 glu1_tRNA + 9 gly1_tRNA + 2 glyT_tRNA + 2 glyU_tRNA + 342 H+ + 2 hisR_tRNA + 10 ile1_tRNA + 6 leu1_tRNA + 3 leu2_tRNA + 4 leuU_tRNA + 2 leuZ_tRNA + 10 lys1_tRNA + 3 met1_tRNA + 860 mg2 + 4 phe1_tRNA + 342 Phosphate + 4 pro1_tRNA + pro2_tRNA + rib_70_elo2_b3390_1_cplx + 3 ser1_tRNA + ser2_tRNA + 3 serV_tRNA + 4 thr1_tRNA + 3 thr2_tRNA + 3 thr3_tRNA + thrU_tRNA + trpT_tRNA + 3 tyr1_tRNA + 5 val1_tRNA + 2 val2_tRNA + 7 val3_tRNA | several | - | - | -
tl_elo_b3390_5_rib1 | 860 EF-G.GTP + 45 EF-Tu.GTP.ala1-tRNA + 15 EF-Tu.GTP.ala2-tRNA + 75 EF-Tu.GTP.arg1-tRNA + 40 EF-Tu.GTP.asn1-tRNA + 45 EF-Tu.GTP.asp1-tRNA + 20 EF-Tu.GTP.gln1-tRNA + 25 EF-Tu.GTP.gln2-tRNA + 105 EF-Tu.GTP.glu1-tRNA + 45 EF-Tu.GTP.gly1-tRNA + 10 EF-Tu.GTP.glyT-tRNA + 10 EF-Tu.GTP.glyU-tRNA + 10 EF-Tu.GTP.hisR-tRNA + 50 EF-Tu.GTP.ile1-tRNA + 30 EF-Tu.GTP.leu1-tRNA + 15 EF-Tu.GTP.leu2-tRNA + 20 EF-Tu.GTP.leuU-tRNA + 10 EF-Tu.GTP.leuZ-tRNA + 50 EF-Tu.GTP.lys1-tRNA + 15 EF-Tu.GTP.met1-tRNA + 20 EF-Tu.GTP.phe1-tRNA + 20 EF-Tu.GTP.pro1-tRNA + 5 EF-Tu.GTP.pro2-tRNA + 15 EF-Tu.GTP.ser1-tRNA + 5 EF-Tu.GTP.ser2-tRNA + 15 EF-Tu.GTP.serV-tRNA + 20 EF-Tu.GTP.thr1-tRNA + 15 EF-Tu.GTP.thr2-tRNA + 15 EF-Tu.GTP.thr3-tRNA + 5 EF-Tu.GTP.thrU-tRNA + 5 EF-Tu.GTP.trpT-tRNA + 15 EF-Tu.GTP.tyr1-tRNA + 25 EF-Tu.GTP.val1-tRNA + 10 EF-Tu.GTP.val2-tRNA + 35 EF-Tu.GTP.val3-tRNA + 4300 mg2 + rib_ini_b3390_5 → rib_70_elo1_b3390_5_cplx | several | - | - | -
tl_elo_b3390_5_rib2 | 855 H2O + rib_70_elo1_b3390_5_cplx → 855 EF-G.GDP + 855 EF-Tu.GDP + 45 ala1_tRNA + 15 ala2_tRNA + 75 arg1_tRNA + 35 asn1_tRNA + 45 asp1_tRNA + 5 fmet_tRNA + 20 gln1_tRNA + 25 gln2_tRNA + 105 glu1_tRNA + 45 gly1_tRNA + 10 glyT_tRNA + 10 glyU_tRNA + 1710 H+ + 10 hisR_tRNA + 50 ile1_tRNA + 30 leu1_tRNA + 15 leu2_tRNA + 20 leuU_tRNA + 10 leuZ_tRNA + 50 lys1_tRNA + 15 met1_tRNA + 4300 mg2 + 20 phe1_tRNA + 1710 Phosphate + 20 pro1_tRNA + 5 pro2_tRNA + rib_70_elo2_b3390_5_cplx + 15 ser1_tRNA + 5 ser2_tRNA + 15 serV_tRNA + 20 thr1_tRNA + 15 thr2_tRNA + 15 thr3_tRNA + 5 thrU_tRNA + 5 trpT_tRNA + 15 tyr1_tRNA + 25 val1_tRNA + 10 val2_tRNA + 35 val3_tRNA | several | - | - | -
tl_elo_b3403_15_rib1 | 8085 EF-G.GTP + 510 EF-Tu.GTP.ala1-tRNA + 165 EF-Tu.GTP.ala2-tRNA + 330 EF-Tu.GTP.arg1-tRNA + 15 EF-Tu.GTP.argW-tRNA + 405 EF-Tu.GTP.asn1-tRNA + 570 EF-Tu.GTP.asp1-tRNA + 75 EF-Tu.GTP.cysT-tRNA + 195 EF-Tu.GTP.gln1-tRNA + 30 EF-Tu.GTP.gln2-tRNA + 450 EF-Tu.GTP.glu1-tRNA + 660 EF-Tu.GTP.gly1-tRNA + 45 EF-Tu.GTP.glyU-tRNA + 135 EF-Tu.GTP.hisR-tRNA + 405 EF-Tu.GTP.ile1-tRNA + 465 EF-Tu.GTP.leu1-tRNA + 45 EF-Tu.GTP.leu2-tRNA + 165 EF-Tu.GTP.leuU-tRNA + 15 EF-Tu.GTP.leuZ-tRNA + 510 EF-Tu.GTP.lys1-tRNA + 150 EF-Tu.GTP.met1-tRNA + 420 EF-Tu.GTP.phe1-tRNA + 285 EF-Tu.GTP.pro1-tRNA + 45 EF-Tu.GTP.pro2-tRNA + 75 EF-Tu.GTP.proM-tRNA + 120 EF-Tu.GTP.ser1-tRNA + 90 EF-Tu.GTP.ser2-tRNA + 75 EF-Tu.GTP.ser3-tRNA + 30 EF-Tu.GTP.serT-tRNA + 60 EF-Tu.GTP.serV-tRNA + 405 EF-Tu.GTP.thr1-tRNA + 225 EF-Tu.GTP.thr2-tRNA + 30 EF-Tu.GTP.thr3-tRNA + 15 EF-Tu.GTP.thrU-tRNA + 135 EF-Tu.GTP.trpT-tRNA + 255 EF-Tu.GTP.tyr1-tRNA + 195 EF-Tu.GTP.val1-tRNA + 90 EF-Tu.GTP.val2-tRNA + 195 EF-Tu.GTP.val3-tRNA + 40425 mg2 + rib_ini_b3403_15 → rib_70_elo1_b3403_15_cplx | several | - | - | -
tl_elo_b3403_15_rib2 | 8070 H2O + rib_70_elo1_b3403_15_cplx → 8070 EF-G.GDP + 8070 EF-Tu.GDP + 510 ala1_tRNA + 165 ala2_tRNA + 330 arg1_tRNA + 15 argW_tRNA + 405 asn1_tRNA + 570 asp1_tRNA + 75 cysT_tRNA + 15 fmet_tRNA + 195 gln1_tRNA + 30 gln2_tRNA + 450 glu1_tRNA + 660 gly1_tRNA + 45 glyU_tRNA + 16140 H+ + 135 hisR_tRNA + 405 ile1_tRNA + 450 leu1_tRNA + 45 leu2_tRNA + 165 leuU_tRNA + 15 leuZ_tRNA + 510 lys1_tRNA + 150 met1_tRNA + 40425 mg2 + 420 phe1_tRNA + 16140 Phosphate + 285 pro1_tRNA + 45 pro2_tRNA + 75 proM_tRNA + rib_70_elo2_b3403_15_cplx + 120 ser1_tRNA + 90 ser2_tRNA + 75 ser3_tRNA + 30 serT_tRNA + 60 serV_tRNA + 405 thr1_tRNA + 225 thr2_tRNA + 30 thr3_tRNA + 15 thrU_tRNA + 135 trpT_tRNA + 255 tyr1_tRNA + 195 val1_tRNA + 90 val2_tRNA + 195 val3_tRNA | several | - | - | -
tl_elo_b3403_1_rib1 | 539 EF-G.GTP + 34 EF-Tu.GTP.ala1-tRNA + 11 EF-Tu.GTP.ala2-tRNA + 22 EF-Tu.GTP.arg1-tRNA + EF-Tu.GTP.argW-tRNA + 27 EF-Tu.GTP.asn1-tRNA + 38 EF-Tu.GTP.asp1-tRNA + 5 EF-Tu.GTP.cysT-tRNA + 13 EF-Tu.GTP.gln1-tRNA + 2 EF-Tu.GTP.gln2-tRNA + 30 EF-Tu.GTP.glu1-tRNA + 44 EF-Tu.GTP.gly1-tRNA + 3 EF-Tu.GTP.glyU-tRNA + 9 EF-Tu.GTP.hisR-tRNA + 27 EF-Tu.GTP.ile1-tRNA + 31 EF-Tu.GTP.leu1-tRNA + 3 EF-Tu.GTP.leu2-tRNA + 11 EF-Tu.GTP.leuU-tRNA + EF-Tu.GTP.leuZ-tRNA + 34 EF-Tu.GTP.lys1-tRNA + 10 EF-Tu.GTP.met1-tRNA + 28 EF-Tu.GTP.phe1-tRNA + 19 EF-Tu.GTP.pro1-tRNA + 3 EF-Tu.GTP.pro2-tRNA + 5 EF-Tu.GTP.proM-tRNA + 8 EF-Tu.GTP.ser1-tRNA + 6 EF-Tu.GTP.ser2-tRNA + 5 EF-Tu.GTP.ser3-tRNA + 2 EF-Tu.GTP.serT-tRNA + 4 EF-Tu.GTP.serV-tRNA + 27 EF-Tu.GTP.thr1-tRNA + 15 EF-Tu.GTP.thr2-tRNA + 2 EF-Tu.GTP.thr3-tRNA + EF-Tu.GTP.thrU-tRNA + 9 EF-Tu.GTP.trpT-tRNA + 17 EF-Tu.GTP.tyr1-tRNA + 13 EF-Tu.GTP.val1-tRNA + 6 EF-Tu.GTP.val2-tRNA + 13 EF-Tu.GTP.val3-tRNA + 2695 mg2 + rib_ini_b3403_1 → rib_70_elo1_b3403_1_cplx | several | - | - | -
tl_elo_b3403_1_rib2 | 538 H2O + rib_70_elo1_b3403_1_cplx → 538 EF-G.GDP + 538 EF-Tu.GDP + 34 ala1_tRNA + 11 ala2_tRNA + 22 arg1_tRNA + argW_tRNA + 27 asn1_tRNA + 38 asp1_tRNA + 5 cysT_tRNA + fmet_tRNA + 13 gln1_tRNA + 2 gln2_tRNA + 30 glu1_tRNA + 44 gly1_tRNA + 3 glyU_tRNA + 1076 H+ + 9 hisR_tRNA + 27 ile1_tRNA + 30 leu1_tRNA + 3 leu2_tRNA + 11 leuU_tRNA + leuZ_tRNA + 34 lys1_tRNA + 10 met1_tRNA + 2695 mg2 + 28 phe1_tRNA + 1076 Phosphate + 19 pro1_tRNA + 3 pro2_tRNA + 5 proM_tRNA + rib_70_elo2_b3403_1_cplx + 8 ser1_tRNA + 6 ser2_tRNA + 5 ser3_tRNA + 2 serT_tRNA + 4 serV_tRNA + 27 thr1_tRNA + 15 thr2_tRNA + 2 thr3_tRNA + thrU_tRNA + 9 trpT_tRNA + 17 tyr1_tRNA + 13 val1_tRNA + 6 val2_tRNA + 13 val3_tRNA | several | - | - | -
tl_elo_b3403_31_rib1 | 16709 EF-G.GTP + 1054 EF-Tu.GTP.ala1-tRNA + 341 EF-Tu.GTP.ala2-tRNA + 682 EF-Tu.GTP.arg1-tRNA + 31 EF-Tu.GTP.argW-tRNA + 837 EF-Tu.GTP.asn1-tRNA + 1178 EF-Tu.GTP.asp1-tRNA + 155 EF-Tu.GTP.cysT-tRNA + 403 EF-Tu.GTP.gln1-tRNA + 62 EF-Tu.GTP.gln2-tRNA + 930 EF-Tu.GTP.glu1-tRNA + 1364 EF-Tu.GTP.gly1-tRNA + 93 EF-Tu.GTP.glyU-tRNA + 279 EF-Tu.GTP.hisR-tRNA + 837 EF-Tu.GTP.ile1-tRNA + 961 EF-Tu.GTP.leu1-tRNA + 93 EF-Tu.GTP.leu2-tRNA + 341 EF-Tu.GTP.leuU-tRNA + 31 EF-Tu.GTP.leuZ-tRNA + 1054 EF-Tu.GTP.lys1-tRNA + 310 EF-Tu.GTP.met1-tRNA + 868 EF-Tu.GTP.phe1-tRNA + 589 EF-Tu.GTP.pro1-tRNA + 93 EF-Tu.GTP.pro2-tRNA + 155 EF-Tu.GTP.proM-tRNA + 248 EF-Tu.GTP.ser1-tRNA + 186 EF-Tu.GTP.ser2-tRNA + 155 EF-Tu.GTP.ser3-tRNA + 62 EF-Tu.GTP.serT-tRNA + 124 EF-Tu.GTP.serV-tRNA + 837 EF-Tu.GTP.thr1-tRNA + 465 EF-Tu.GTP.thr2-tRNA + 62 EF-Tu.GTP.thr3-tRNA + 31 EF-Tu.GTP.thrU-tRNA + 279 EF-Tu.GTP.trpT-tRNA + 527 EF-Tu.GTP.tyr1-tRNA + 403 EF-Tu.GTP.val1-tRNA + 186 EF-Tu.GTP.val2-tRNA + 403 EF-Tu.GTP.val3-tRNA + 83545 mg2 + rib_ini_b3403_31 → rib_70_elo1_b3403_31_cplx | several | - | - | -
tl_elo_b3403_31_rib2 | 16678 H2O + rib_70_elo1_b3403_31_cplx → 16678 EF-G.GDP + 16678 EF-Tu.GDP + 1054 ala1_tRNA + 341 ala2_tRNA + 682 arg1_tRNA + 31 argW_tRNA + 837 asn1_tRNA + 1178 asp1_tRNA + 155 cysT_tRNA + 31 fmet_tRNA + 403 gln1_tRNA + 62 gln2_tRNA + 930 glu1_tRNA + 1364 gly1_tRNA + 93 glyU_tRNA + 33356 H+ + 279 hisR_tRNA + 837 ile1_tRNA + 930 leu1_tRNA + 93 leu2_tRNA + 341 leuU_tRNA + 31 leuZ_tRNA + 1054 lys1_tRNA + 310 met1_tRNA + 83545 mg2 + 868 phe1_tRNA + 33356 Phosphate + 589 pro1_tRNA + 93 pro2_tRNA + 155 proM_tRNA + rib_70_elo2_b3403_31_cplx + 248 ser1_tRNA + 186 ser2_tRNA + 155 ser3_tRNA + 62 serT_tRNA + 124 serV_tRNA + 837 thr1_tRNA + 465 thr2_tRNA + 62 thr3_tRNA + 31 thrU_tRNA + 279 trpT_tRNA + 527 tyr1_tRNA + 403 val1_tRNA + 186 val2_tRNA + 403 val3_tRNA | several | - | - | -
tl_elo_b3406_1_rib1 | 157 EF-G.GTP + 7 EF-Tu.GTP.ala1-tRNA + 3 EF-Tu.GTP.ala2-tRNA + 12 EF-Tu.GTP.arg1-tRNA + EF-Tu.GTP.argX-tRNA + 7 EF-Tu.GTP.asn1-tRNA + 10 EF-Tu.GTP.asp1-tRNA + EF-Tu.GTP.cysT-tRNA + 3 EF-Tu.GTP.gln1-tRNA + EF-Tu.GTP.gln2-tRNA + 16 EF-Tu.GTP.glu1-tRNA + 7 EF-Tu.GTP.gly1-tRNA + 2 EF-Tu.GTP.glyU-tRNA + EF-Tu.GTP.hisR-tRNA + 8 EF-Tu.GTP.ile1-tRNA + 6 EF-Tu.GTP.leu1-tRNA + EF-Tu.GTP.leu2-tRNA + 5 EF-Tu.GTP.leuU-tRNA + 14 EF-Tu.GTP.lys1-tRNA + EF-Tu.GTP.met1-tRNA + 4 EF-Tu.GTP.phe1-tRNA + 3 EF-Tu.GTP.pro1-tRNA + 2 EF-Tu.GTP.pro2-tRNA + EF-Tu.GTP.proL-tRNA + 2 EF-Tu.GTP.ser1-tRNA + EF-Tu.GTP.ser2-tRNA + 3 EF-Tu.GTP.serV-tRNA + 3 EF-Tu.GTP.thr1-tRNA + 2 EF-Tu.GTP.thr2-tRNA + EF-Tu.GTP.thr3-tRNA + EF-Tu.GTP.thrU-tRNA + 4 EF-Tu.GTP.trpT-tRNA + 10 EF-Tu.GTP.tyr1-tRNA + 7 EF-Tu.GTP.val1-tRNA + 5 EF-Tu.GTP.val2-tRNA + 2 EF-Tu.GTP.val3-tRNA + 785 mg2 + rib_ini_b3406_1 → rib_70_elo1_b3406_1_cplx | several | - | - | -
tl_elo_b3406_1_rib2 | 156 H2O + rib_70_elo1_b3406_1_cplx → 156 EF-G.GDP + 156 EF-Tu.GDP + 7 ala1_tRNA + 3 ala2_tRNA + 12 arg1_tRNA + argX_tRNA + 7 asn1_tRNA + 10 asp1_tRNA + cysT_tRNA + fmet_tRNA + 3 gln1_tRNA + gln2_tRNA + 16 glu1_tRNA + 7 gly1_tRNA + 2 glyU_tRNA + 312 H+ + hisR_tRNA + 8 ile1_tRNA + 6 leu1_tRNA + leu2_tRNA + 5 leuU_tRNA + 14 lys1_tRNA + met1_tRNA + 785 mg2 + 4 phe1_tRNA + 312 Phosphate + 2 pro1_tRNA + 2 pro2_tRNA + proL_tRNA + rib_70_elo2_b3406_1_cplx + 2 ser1_tRNA + ser2_tRNA + 3 serV_tRNA + 3 thr1_tRNA + 2 thr2_tRNA + thr3_tRNA + thrU_tRNA + 4 trpT_tRNA + 10 tyr1_tRNA + 7 val1_tRNA + 5 val2_tRNA + 2 val3_tRNA | several | - | - | -
tl_elo_b3406_4_rib1 | 628 EF-G.GTP + 28 EF-Tu.GTP.ala1-tRNA + 12 EF-Tu.GTP.ala2-tRNA + 48 EF-Tu.GTP.arg1-tRNA + 4 EF-Tu.GTP.argX-tRNA + 28 EF-Tu.GTP.asn1-tRNA + 40 EF-Tu.GTP.asp1-tRNA + 4 EF-Tu.GTP.cysT-tRNA + 12 EF-Tu.GTP.gln1-tRNA + 4 EF-Tu.GTP.gln2-tRNA + 64 EF-Tu.GTP.glu1-tRNA + 28 EF-Tu.GTP.gly1-tRNA + 8 EF-Tu.GTP.glyU-tRNA + 4 EF-Tu.GTP.hisR-tRNA + 32 EF-Tu.GTP.ile1-tRNA + 24 EF-Tu.GTP.leu1-tRNA + 4 EF-Tu.GTP.leu2-tRNA + 20 EF-Tu.GTP.leuU-tRNA + 56 EF-Tu.GTP.lys1-tRNA + 4 EF-Tu.GTP.met1-tRNA + 16 EF-Tu.GTP.phe1-tRNA + 12 EF-Tu.GTP.pro1-tRNA + 8 EF-Tu.GTP.pro2-tRNA + 4 EF-Tu.GTP.proL-tRNA + 8 EF-Tu.GTP.ser1-tRNA + 4 EF-Tu.GTP.ser2-tRNA + 12 EF-Tu.GTP.serV-tRNA + 12 EF-Tu.GTP.thr1-tRNA + 8 EF-Tu.GTP.thr2-tRNA + 4 EF-Tu.GTP.thr3-tRNA + 4 EF-Tu.GTP.thrU-tRNA + 16 EF-Tu.GTP.trpT-tRNA + 40 EF-Tu.GTP.tyr1-tRNA + 28 EF-Tu.GTP.val1-tRNA + 20 EF-Tu.GTP.val2-tRNA + 8 EF-Tu.GTP.val3-tRNA + 3140 mg2 + rib_ini_b3406_4 → rib_70_elo1_b3406_4_cplx | several | - | - | -
tl_elo_b3406_4_rib2 | 624 H2O + rib_70_elo1_b3406_4_cplx → 624 EF-G.GDP + 624 EF-Tu.GDP + 28 ala1_tRNA + 12 ala2_tRNA + 48 arg1_tRNA + 4 argX_tRNA + 28 asn1_tRNA + 40 asp1_tRNA + 4 cysT_tRNA + 4 fmet_tRNA + 12 gln1_tRNA + 4 gln2_tRNA + 64 glu1_tRNA + 28 gly1_tRNA + 8 glyU_tRNA + 1248 H+ + 4 hisR_tRNA + 32 ile1_tRNA + 24 leu1_tRNA + 4 leu2_tRNA + 20 leuU_tRNA + 56 lys1_tRNA + 4 met1_tRNA + 3140 mg2 + 16 phe1_tRNA + 1248 Phosphate + 8 pro1_tRNA + 8 pro2_tRNA + 4 proL_tRNA + rib_70_elo2_b3406_4_cplx + 8 ser1_tRNA + 4 ser2_tRNA + 12 serV_tRNA + 12 thr1_tRNA + 8 thr2_tRNA + 4 thr3_tRNA + 4 thrU_tRNA + 16 trpT_tRNA + 40 tyr1_tRNA + 28 val1_tRNA + 20 val2_tRNA + 8 val3_tRNA | several | - | - | -
tl_elo_b3406_9_rib1 | 1413 EF-G.GTP + 63 EF-Tu.GTP.ala1-tRNA + 27 EF-Tu.GTP.ala2-tRNA + 108 EF-Tu.GTP.arg1-tRNA + 9 EF-Tu.GTP.argX-tRNA + 63 EF-Tu.GTP.asn1-tRNA + 90 EF-Tu.GTP.asp1-tRNA + 9 EF-Tu.GTP.cysT-tRNA + 27 EF-Tu.GTP.gln1-tRNA + 9 EF-Tu.GTP.gln2-tRNA + 144 EF-Tu.GTP.glu1-tRNA + 63 EF-Tu.GTP.gly1-tRNA + 18 EF-Tu.GTP.glyU-tRNA + 9 EF-Tu.GTP.hisR-tRNA + 72 EF-Tu.GTP.ile1-tRNA + 54 EF-Tu.GTP.leu1-tRNA + 9 EF-Tu.GTP.leu2-tRNA + 45 EF-Tu.GTP.leuU-tRNA + 126 EF-Tu.GTP.lys1-tRNA + 9 EF-Tu.GTP.met1-tRNA + 36 EF-Tu.GTP.phe1-tRNA + 27 EF-Tu.GTP.pro1-tRNA + 18 EF-Tu.GTP.pro2-tRNA + 9 EF-Tu.GTP.proL-tRNA + 18 EF-Tu.GTP.ser1-tRNA + 9 EF-Tu.GTP.ser2-tRNA + 27 EF-Tu.GTP.serV-tRNA + 27 EF-Tu.GTP.thr1-tRNA + 18 EF-Tu.GTP.thr2-tRNA + 9 EF-Tu.GTP.thr3-tRNA + 9 EF-Tu.GTP.thrU-tRNA + 36 EF-Tu.GTP.trpT-tRNA + 90 EF-Tu.GTP.tyr1-tRNA + 63 EF-Tu.GTP.val1-tRNA + 45 EF-Tu.GTP.val2-tRNA + 18 EF-Tu.GTP.val3-tRNA + 7065 mg2 + rib_ini_b3406_9 → rib_70_elo1_b3406_9_cplx | several | - | - | -
tl_elo_b3406_9_rib2 | 1404 H2O + rib_70_elo1_b3406_9_cplx → 1404 EF-G.GDP + 1404 EF-Tu.GDP + 63 ala1_tRNA + 27 ala2_tRNA + 108 arg1_tRNA + 9 argX_tRNA + 63 asn1_tRNA + 90 asp1_tRNA + 9 cysT_tRNA + 9 fmet_tRNA + 27 gln1_tRNA + 9 gln2_tRNA + 144 glu1_tRNA + 63 gly1_tRNA + 18 glyU_tRNA + 2808 H+ + 9 hisR_tRNA + 72 ile1_tRNA + 54 leu1_tRNA + 9 leu2_tRNA + 45 leuU_tRNA + 126 lys1_tRNA + 9 met1_tRNA + 7065 mg2 + 36 phe1_tRNA + 2808 Phosphate + 18 pro1_tRNA + 18 pro2_tRNA + 9 proL_tRNA + rib_70_elo2_b3406_9_cplx + 18 ser1_tRNA + 9 ser2_tRNA + 27 serV_tRNA + 27 thr1_tRNA + 18 thr2_tRNA + 9 thr3_tRNA + 9 thrU_tRNA + 36 trpT_tRNA + 90 tyr1_tRNA + 63 val1_tRNA + 45 val2_tRNA + 18 val3_tRNA | several | - | - | -
tl_elo_b3433_10_rib1 | 3660 EF-G.GTP + 210 EF-Tu.GTP.ala1-tRNA + 90 EF-Tu.GTP.ala2-tRNA + 180 EF-Tu.GTP.arg1-tRNA + 10 EF-Tu.GTP.argW-tRNA + 20 EF-Tu.GTP.argX-tRNA + 140 EF-Tu.GTP.asn1-tRNA + 230 EF-Tu.GTP.asp1-tRNA + 40 EF-Tu.GTP.cysT-tRNA + 120 EF-Tu.GTP.gln1-tRNA + 30 EF-Tu.GTP.gln2-tRNA + 180 EF-Tu.GTP.glu1-tRNA + 280 EF-Tu.GTP.gly1-tRNA + 40 EF-Tu.GTP.glyT-tRNA + 30 EF-Tu.GTP.glyU-tRNA + 50 EF-Tu.GTP.hisR-tRNA + 200 EF-Tu.GTP.ile1-tRNA + 170 EF-Tu.GTP.leu1-tRNA + 40 EF-Tu.GTP.leu2-tRNA + 120 EF-Tu.GTP.leuU-tRNA + 20 EF-Tu.GTP.leuW-tRNA + 60 EF-Tu.GTP.leuZ-tRNA + 130 EF-Tu.GTP.lys1-tRNA + 110 EF-Tu.GTP.met1-tRNA + 120 EF-Tu.GTP.phe1-tRNA + 110 EF-Tu.GTP.pro1-tRNA + 10 EF-Tu.GTP.pro2-tRNA + 10 EF-Tu.GTP.proL-tRNA + 30 EF-Tu.GTP.proM-tRNA + 50 EF-Tu.GTP.ser1-tRNA + 70 EF-Tu.GTP.ser2-tRNA + 20 EF-Tu.GTP.ser3-tRNA + 10 EF-Tu.GTP.serT-tRNA + 60 EF-Tu.GTP.serV-tRNA + 160 EF-Tu.GTP.thr1-tRNA + 50 EF-Tu.GTP.thr2-tRNA + 20 EF-Tu.GTP.thr3-tRNA + 30 EF-Tu.GTP.thrU-tRNA + 80 EF-Tu.GTP.trpT-tRNA + 50 EF-Tu.GTP.tyr1-tRNA + 130 EF-Tu.GTP.val1-tRNA + 70 EF-Tu.GTP.val2-tRNA + 80 EF-Tu.GTP.val3-tRNA + 18300 mg2 + rib_ini_b3433_10 → rib_70_elo1_b3433_10_cplx | several | - | - | -
tl_elo_b3433_10_rib2 | 3650 H2O + rib_70_elo1_b3433_10_cplx → 3650 EF-G.GDP + 3650 EF-Tu.GDP + 200 ala1_tRNA + 90 ala2_tRNA + 180 arg1_tRNA + 10 argW_tRNA + 20 argX_tRNA + 140 asn1_tRNA + 230 asp1_tRNA + 40 cysT_tRNA + 10 fmet_tRNA + 120 gln1_tRNA + 30 gln2_tRNA + 180 glu1_tRNA + 280 gly1_tRNA + 40 glyT_tRNA + 30 glyU_tRNA + 7300 H+ + 50 hisR_tRNA + 200 ile1_tRNA + 170 leu1_tRNA + 40 leu2_tRNA + 120 leuU_tRNA + 20 leuW_tRNA + 60 leuZ_tRNA + 130 lys1_tRNA + 110 met1_tRNA + 18300 mg2 + 120 phe1_tRNA + 7300 Phosphate + 110 pro1_tRNA + 10 pro2_tRNA + 10 proL_tRNA + 30 proM_tRNA + rib_70_elo2_b3433_10_cplx + 50 ser1_tRNA + 70 ser2_tRNA + 20 ser3_tRNA + 10 serT_tRNA + 60 serV_tRNA + 160 thr1_tRNA + 50 thr2_tRNA + 20 thr3_tRNA + 30 thrU_tRNA + 80 trpT_tRNA + 50 tyr1_tRNA + 130 val1_tRNA + 70 val2_tRNA + 80 val3_tRNA | several | - | - | -
tl_elo_b3433_1_rib1 | 366 EF-G.GTP + 21 EF-Tu.GTP.ala1-tRNA + 9 EF-Tu.GTP.ala2-tRNA + 18 EF-Tu.GTP.arg1-tRNA + EF-Tu.GTP.argW-tRNA + 2 EF-Tu.GTP.argX-tRNA + 14 EF-Tu.GTP.asn1-tRNA + 23 EF-Tu.GTP.asp1-tRNA + 4 EF-Tu.GTP.cysT-tRNA + 12 EF-Tu.GTP.gln1-tRNA + 3 EF-Tu.GTP.gln2-tRNA + 18 EF-Tu.GTP.glu1-tRNA + 28 EF-Tu.GTP.gly1-tRNA + 4 EF-Tu.GTP.glyT-tRNA + 3 EF-Tu.GTP.glyU-tRNA + 5 EF-Tu.GTP.hisR-tRNA + 20 EF-Tu.GTP.ile1-tRNA + 17 EF-Tu.GTP.leu1-tRNA + 4 EF-Tu.GTP.leu2-tRNA + 12 EF-Tu.GTP.leuU-tRNA + 2 EF-Tu.GTP.leuW-tRNA + 6 EF-Tu.GTP.leuZ-tRNA + 13 EF-Tu.GTP.lys1-tRNA + 11 EF-Tu.GTP.met1-tRNA + 12 EF-Tu.GTP.phe1-tRNA + 11 EF-Tu.GTP.pro1-tRNA + EF-Tu.GTP.pro2-tRNA + EF-Tu.GTP.proL-tRNA + 3 EF-Tu.GTP.proM-tRNA + 5 EF-Tu.GTP.ser1-tRNA + 7 EF-Tu.GTP.ser2-tRNA + 2 EF-Tu.GTP.ser3-tRNA + EF-Tu.GTP.serT-tRNA + 6 EF-Tu.GTP.serV-tRNA + 16 EF-Tu.GTP.thr1-tRNA + 5 EF-Tu.GTP.thr2-tRNA + 2 EF-Tu.GTP.thr3-tRNA + 3 EF-Tu.GTP.thrU-tRNA + 8 EF-Tu.GTP.trpT-tRNA + 5 EF-Tu.GTP.tyr1-tRNA + 13 EF-Tu.GTP.val1-tRNA + 7 EF-Tu.GTP.val2-tRNA + 8 EF-Tu.GTP.val3-tRNA + 1830 mg2 + rib_ini_b3433_1 → rib_70_elo1_b3433_1_cplx | several | - | - | -
tl_elo_b3433_1_rib2 | 365 H2O + rib_70_elo1_b3433_1_cplx → 365 EF-G.GDP + 365 EF-Tu.GDP + 20 ala1_tRNA + 9 ala2_tRNA + 18 arg1_tRNA + argW_tRNA + 2 argX_tRNA + 14 asn1_tRNA + 23 asp1_tRNA + 4 cysT_tRNA + fmet_tRNA + 12 gln1_tRNA + 3 gln2_tRNA + 18 glu1_tRNA + 28 gly1_tRNA + 4 glyT_tRNA + 3 glyU_tRNA + 730 H+ + 5 hisR_tRNA + 20 ile1_tRNA + 17 leu1_tRNA + 4 leu2_tRNA + 12 leuU_tRNA + 2 leuW_tRNA + 6 leuZ_tRNA + 13 lys1_tRNA + 11 met1_tRNA + 1830 mg2 + 12 phe1_tRNA + 730 Phosphate + 11 pro1_tRNA + pro2_tRNA + proL_tRNA + 3 proM_tRNA + rib_70_elo2_b3433_1_cplx + 5 ser1_tRNA + 7 ser2_tRNA + 2 ser3_tRNA + serT_tRNA + 6 serV_tRNA + 16 thr1_tRNA + 5 thr2_tRNA + 2 thr3_tRNA + 3 thrU_tRNA + 8 trpT_tRNA + 5 tyr1_tRNA + 13 val1_tRNA + 7 val2_tRNA + 8 val3_tRNA | several | - | - | -
tl_elo_b3433_21_rib1 | 7686 EF-G.GTP + 441 EF-Tu.GTP.ala1-tRNA + 189 EF-Tu.GTP.ala2-tRNA + 378 EF-Tu.GTP.arg1-tRNA + 21 EF-Tu.GTP.argW-tRNA + 42 EF-Tu.GTP.argX-tRNA + 294 EF-Tu.GTP.asn1-tRNA + 483 EF-Tu.GTP.asp1-tRNA + 84 EF-Tu.GTP.cysT-tRNA + 252 EF-Tu.GTP.gln1-tRNA + 63 EF-Tu.GTP.gln2-tRNA + 378 EF-Tu.GTP.glu1-tRNA + 588 EF-Tu.GTP.gly1-tRNA + 84 EF-Tu.GTP.glyT-tRNA + 63 EF-Tu.GTP.glyU-tRNA + 105 EF-Tu.GTP.hisR-tRNA + 420 EF-Tu.GTP.ile1-tRNA + 357 EF-Tu.GTP.leu1-tRNA + 84 EF-Tu.GTP.leu2-tRNA + 252 EF-Tu.GTP.leuU-tRNA + 42 EF-Tu.GTP.leuW-tRNA + 126 EF-Tu.GTP.leuZ-tRNA + 273 EF-Tu.GTP.lys1-tRNA + 231 EF-Tu.GTP.met1-tRNA + 252 EF-Tu.GTP.phe1-tRNA + 231 EF-Tu.GTP.pro1-tRNA + 21 EF-Tu.GTP.pro2-tRNA + 21 EF-Tu.GTP.proL-tRNA + 63 EF-Tu.GTP.proM-tRNA + 105 EF-Tu.GTP.ser1-tRNA + 147 EF-Tu.GTP.ser2-tRNA + 42 EF-Tu.GTP.ser3-tRNA + 21 EF-Tu.GTP.serT-tRNA + 126 EF-Tu.GTP.serV-tRNA + 336 EF-Tu.GTP.thr1-tRNA + 105 EF-Tu.GTP.thr2-tRNA + 42 EF-Tu.GTP.thr3-tRNA + 63 EF-Tu.GTP.thrU-tRNA + 168 EF-Tu.GTP.trpT-tRNA + 105 EF-Tu.GTP.tyr1-tRNA + 273 EF-Tu.GTP.val1-tRNA + 147 EF-Tu.GTP.val2-tRNA + 168 EF-Tu.GTP.val3-tRNA + 38430 mg2 + rib_ini_b3433_21 → rib_70_elo1_b3433_21_cplx | several | - | - | -
tl_elo_b3433_21_rib2 | 7665 H2O + rib_70_elo1_b3433_21_cplx → 7665 EF-G.GDP + 7665 EF-Tu.GDP + 420 ala1_tRNA + 189 ala2_tRNA + 378 arg1_tRNA + 21 argW_tRNA + 42 argX_tRNA + 294 asn1_tRNA + 483 asp1_tRNA + 84 cysT_tRNA + 21 fmet_tRNA + 252 gln1_tRNA + 63 gln2_tRNA + 378 glu1_tRNA + 588 gly1_tRNA + 84 glyT_tRNA + 63 glyU_tRNA + 15330 H+ + 105 hisR_tRNA + 420 ile1_tRNA + 357 leu1_tRNA + 84 leu2_tRNA + 252 leuU_tRNA + 42 leuW_tRNA + 126 leuZ_tRNA + 273 lys1_tRNA + 231 met1_tRNA + 38430 mg2 + 252 phe1_tRNA + 15330 Phosphate + 231 pro1_tRNA + 21 pro2_tRNA + 21 proL_tRNA + 63 proM_tRNA + rib_70_elo2_b3433_21_cplx + 105 ser1_tRNA + 147 ser2_tRNA + 42 ser3_tRNA + 21 serT_tRNA + 126 serV_tRNA + 336 thr1_tRNA + 105 thr2_tRNA + 42 thr3_tRNA + 63 thrU_tRNA + 168 trpT_tRNA + 105 tyr1_tRNA + 273 val1_tRNA + 147 val2_tRNA + 168 val3_tRNA | several | - | - | -
tl_elo_b3461_16_rib1 | 4528 EF-G.GTP + 448 EF-Tu.GTP.ala1-tRNA + 80 EF-Tu.GTP.ala2-tRNA + 320 EF-Tu.GTP.arg1-tRNA + 48 EF-Tu.GTP.argX-tRNA + 208 EF-Tu.GTP.asn1-tRNA + 368 EF-Tu.GTP.asp1-tRNA + 208 EF-Tu.GTP.gln1-tRNA + 16 EF-Tu.GTP.gln2-tRNA + 352 EF-Tu.GTP.glu1-tRNA + 192 EF-Tu.GTP.gly1-tRNA + 96 EF-Tu.GTP.hisR-tRNA + 192 EF-Tu.GTP.ile1-tRNA + 352 EF-Tu.GTP.leu1-tRNA + 64 EF-Tu.GTP.leu2-tRNA + 16 EF-Tu.GTP.leuU-tRNA + 32 EF-Tu.GTP.leuZ-tRNA + 256 EF-Tu.GTP.lys1-tRNA + 160 EF-Tu.GTP.met1-tRNA + 128 EF-Tu.GTP.phe1-tRNA + 64 EF-Tu.GTP.pro1-tRNA + 32 EF-Tu.GTP.proM-tRNA + 96 EF-Tu.GTP.ser1-tRNA + 48 EF-Tu.GTP.ser2-tRNA + 16 EF-Tu.GTP.ser3-tRNA + 32 EF-Tu.GTP.serT-tRNA + 64 EF-Tu.GTP.serV-tRNA + 96 EF-Tu.GTP.thr1-tRNA + 16 EF-Tu.GTP.thr2-tRNA + 32 EF-Tu.GTP.thr3-tRNA + 96 EF-Tu.GTP.trpT-tRNA + 112 EF-Tu.GTP.tyr1-tRNA + 128 EF-Tu.GTP.val1-tRNA + 48 EF-Tu.GTP.val2-tRNA + 112 EF-Tu.GTP.val3-tRNA + 22640 mg2 + rib_ini_b3461_16 → rib_70_elo1_b3461_16_cplx | several | - | - | -
tl_elo_b3461_16_rib2 | 4512 H2O + rib_70_elo1_b3461_16_cplx → 4512 EF-G.GDP + 4512 EF-Tu.GDP + 432 ala1_tRNA + 80 ala2_tRNA + 320 arg1_tRNA + 48 argX_tRNA + 208 asn1_tRNA + 368 asp1_tRNA + 16 fmet_tRNA + 208 gln1_tRNA + 16 gln2_tRNA + 352 glu1_tRNA + 192 gly1_tRNA + 9024 H+ + 96 hisR_tRNA + 192 ile1_tRNA + 352 leu1_tRNA + 64 leu2_tRNA + 16 leuU_tRNA + 32 leuZ_tRNA + 256 lys1_tRNA + 160 met1_tRNA + 22640 mg2 + 128 phe1_tRNA + 9024 Phosphate + 64 pro1_tRNA + 32 proM_tRNA + rib_70_elo2_b3461_16_cplx + 96 ser1_tRNA + 48 ser2_tRNA + 16 ser3_tRNA + 32 serT_tRNA + 64 serV_tRNA + 96 thr1_tRNA + 16 thr2_tRNA + 32 thr3_tRNA + 96 trpT_tRNA + 112 tyr1_tRNA + 128 val1_tRNA + 48 val2_tRNA + 112 val3_tRNA | several | - | - | -
tl_elo_b3461_1_rib1 | 283 EF-G.GTP + 28 EF-Tu.GTP.ala1-tRNA + 5 EF-Tu.GTP.ala2-tRNA + 20 EF-Tu.GTP.arg1-tRNA + 3 EF-Tu.GTP.argX-tRNA + 13 EF-Tu.GTP.asn1-tRNA + 23 EF-Tu.GTP.asp1-tRNA + 13 EF-Tu.GTP.gln1-tRNA + EF-Tu.GTP.gln2-tRNA + 22 EF-Tu.GTP.glu1-tRNA + 12 EF-Tu.GTP.gly1-tRNA + 6 EF-Tu.GTP.hisR-tRNA + 12 EF-Tu.GTP.ile1-tRNA + 22 EF-Tu.GTP.leu1-tRNA + 4 EF-Tu.GTP.leu2-tRNA + EF-Tu.GTP.leuU-tRNA + 2 EF-Tu.GTP.leuZ-tRNA + 16 EF-Tu.GTP.lys1-tRNA + 10 EF-Tu.GTP.met1-tRNA + 8 EF-Tu.GTP.phe1-tRNA + 4 EF-Tu.GTP.pro1-tRNA + 2 EF-Tu.GTP.proM-tRNA + 6 EF-Tu.GTP.ser1-tRNA + 3 EF-Tu.GTP.ser2-tRNA + EF-Tu.GTP.ser3-tRNA + 2 EF-Tu.GTP.serT-tRNA + 4 EF-Tu.GTP.serV-tRNA + 6 EF-Tu.GTP.thr1-tRNA + EF-Tu.GTP.thr2-tRNA + 2 EF-Tu.GTP.thr3-tRNA + 6 EF-Tu.GTP.trpT-tRNA + 7 EF-Tu.GTP.tyr1-tRNA + 8 EF-Tu.GTP.val1-tRNA + 3 EF-Tu.GTP.val2-tRNA + 7 EF-Tu.GTP.val3-tRNA + 1415 mg2 + rib_ini_b3461_1 → rib_70_elo1_b3461_1_cplx | several | - | - | -
tl_elo_b3461_1_rib2 | 282 H2O + rib_70_elo1_b3461_1_cplx → 282 EF-G.GDP + 282 EF-Tu.GDP + 27 ala1_tRNA + 5 ala2_tRNA + 20 arg1_tRNA + 3 argX_tRNA + 13 asn1_tRNA + 23 asp1_tRNA + fmet_tRNA + 13 gln1_tRNA + gln2_tRNA + 22 glu1_tRNA + 12 gly1_tRNA + 564 H+ + 6 hisR_tRNA + 12 ile1_tRNA + 22 leu1_tRNA + 4 leu2_tRNA + leuU_tRNA + 2 leuZ_tRNA + 16 lys1_tRNA + 10 met1_tRNA + 1415 mg2 + 8 phe1_tRNA + 564 Phosphate + 4 pro1_tRNA + 2 proM_tRNA + rib_70_elo2_b3461_1_cplx + 6 ser1_tRNA + 3 ser2_tRNA + ser3_tRNA + 2 serT_tRNA + 4 serV_tRNA + 6 thr1_tRNA + thr2_tRNA + 2 thr3_tRNA + 6 trpT_tRNA + 7 tyr1_tRNA + 8 val1_tRNA + 3 val2_tRNA + 7 val3_tRNA | several | - | - | -
tl_elo_b3461_8_rib1 | 2264 EF-G.GTP + 224 EF-Tu.GTP.ala1-tRNA + 40 EF-Tu.GTP.ala2-tRNA + 160 EF-Tu.GTP.arg1-tRNA + 24 EF-Tu.GTP.argX-tRNA + 104 EF-Tu.GTP.asn1-tRNA + 184 EF-Tu.GTP.asp1-tRNA + 104 EF-Tu.GTP.gln1-tRNA + 8 EF-Tu.GTP.gln2-tRNA + 176 EF-Tu.GTP.glu1-tRNA + 96 EF-Tu.GTP.gly1-tRNA + 48 EF-Tu.GTP.hisR-tRNA + 96 EF-Tu.GTP.ile1-tRNA + 176 EF-Tu.GTP.leu1-tRNA + 32 EF-Tu.GTP.leu2-tRNA + 8 EF-Tu.GTP.leuU-tRNA + 16 EF-Tu.GTP.leuZ-tRNA + 128 EF-Tu.GTP.lys1-tRNA + 80 EF-Tu.GTP.met1-tRNA + 64 EF-Tu.GTP.phe1-tRNA + 32 EF-Tu.GTP.pro1-tRNA + 16 EF-Tu.GTP.proM-tRNA + 48 EF-Tu.GTP.ser1-tRNA + 24 EF-Tu.GTP.ser2-tRNA + 8 EF-Tu.GTP.ser3-tRNA + 16 EF-Tu.GTP.serT-tRNA + 32 EF-Tu.GTP.serV-tRNA + 48 EF-Tu.GTP.thr1-tRNA + 8 EF-Tu.GTP.thr2-tRNA + 16 EF-Tu.GTP.thr3-tRNA + 48 EF-Tu.GTP.trpT-tRNA + 56 EF-Tu.GTP.tyr1-tRNA + 64 EF-Tu.GTP.val1-tRNA + 24 EF-Tu.GTP.val2-tRNA + 56 EF-Tu.GTP.val3-tRNA + 11320 mg2 + rib_ini_b3461_8 → rib_70_elo1_b3461_8_cplx | several | - | - | -
tl_elo_b3461_8_rib2 | 2256 H2O + rib_70_elo1_b3461_8_cplx → 2256 EF-G.GDP + 2256 EF-Tu.GDP + 216 ala1_tRNA + 40 ala2_tRNA + 160 arg1_tRNA + 24 argX_tRNA + 104 asn1_tRNA + 184 asp1_tRNA + 8 fmet_tRNA + 104 gln1_tRNA + 8 gln2_tRNA + 176 glu1_tRNA + 96 gly1_tRNA + 4512 H+ + 48 hisR_tRNA + 96 ile1_tRNA + 176 leu1_tRNA + 32 leu2_tRNA + 8 leuU_tRNA + 16 leuZ_tRNA + 128 lys1_tRNA + 80 met1_tRNA + 11320 mg2 + 64 phe1_tRNA + 4512 Phosphate + 32 pro1_tRNA + 16 proM_tRNA + rib_70_elo2_b3461_8_cplx + 48 ser1_tRNA + 24 ser2_tRNA + 8 ser3_tRNA + 16 serT_tRNA + 32 serV_tRNA + 48 thr1_tRNA + 8 thr2_tRNA + 16 thr3_tRNA + 48 trpT_tRNA + 56 tyr1_tRNA + 64 val1_tRNA + 24 val2_tRNA + 56 val3_tRNA | several | - | - | -
tl_elo_b3470_1_rib1 | 80 EF-G.GTP + 2 EF-Tu.GTP.ala1-tRNA + 2 EF-Tu.GTP.ala2-tRNA + 6 EF-Tu.GTP.arg1-tRNA + EF-Tu.GTP.asn1-tRNA + 7 EF-Tu.GTP.asp1-tRNA + 2 EF-Tu.GTP.cysT-tRNA + EF-Tu.GTP.gln1-tRNA + 5 EF-Tu.GTP.glu1-tRNA + 4 EF-Tu.GTP.gly1-tRNA + EF-Tu.GTP.glyT-tRNA + EF-Tu.GTP.glyU-tRNA + 2 EF-Tu.GTP.hisR-tRNA + 4 EF-Tu.GTP.ile1-tRNA + 4 EF-Tu.GTP.leu1-tRNA + 2 EF-Tu.GTP.leu2-tRNA + 3 EF-Tu.GTP.leuU-tRNA + 3 EF-Tu.GTP.lys1-tRNA + 4 EF-Tu.GTP.met1-tRNA + 3 EF-Tu.GTP.phe1-tRNA + 3 EF-Tu.GTP.pro1-tRNA + 4 EF-Tu.GTP.pro2-tRNA + EF-Tu.GTP.ser1-tRNA + EF-Tu.GTP.serV-tRNA + 4 EF-Tu.GTP.thr1-tRNA + EF-Tu.GTP.thr2-tRNA + 2 EF-Tu.GTP.thr3-tRNA + EF-Tu.GTP.thrU-tRNA + 2 EF-Tu.GTP.tyr1-tRNA + 3 EF-Tu.GTP.val1-tRNA + EF-Tu.GTP.val3-tRNA + 400 mg2 + rib_ini_b3470_1 → rib_70_elo1_b3470_1_cplx | several | - | - | -